Folate biosynthesis in an organism or community that the file does not name
Subsystem of SRR9220470.asm1 (Gibbons-Lab/2021_microbiome_course_data), a genome-scale metabolic model of an organism or community that the file does not name. It holds 5 reactions and 3 genes.
The model file names no subsystems; reactions are grouped by the subsystem or pathway that their identifiers have in BiGG, VMH, KEGG or MetaCyc, so a group may be only a fragment of its pathway.

1. Dihydrofolate:NAD+ oxidoreductase, EC 1.5.1.3
   Folate + H+ + NADH => 7,8-Dihydrofolate + NAD+  (cytosol)
   Genes: k141_15_432

2. Dihydroneopterin aldolase
   Dihydroneopterin => 2 Amino 4 hydroxy 6 hydroxymethyl 7 8 dihydropteridine + Glycolaldehyde  (cytosol)
   Genes: k141_15_457

3. Dihydropteroate synthase
   2 Amino 4 hydroxy 6 hydroxymethyl 7 8 dihydropteridine + 4-Aminobenzoate => Dihydropteroate + H2O  (cytosol)
   Genes: k141_15_456

4. 5,6,7,8-Tetrahydrofolate:NAD+ oxidoreductase, EC 1.5.1.3
   Folate + 2 H+ + 2 NADH => 2 NAD+ + 5,6,7,8-Tetrahydrofolate  (cytosol)
   Genes: k141_15_432

5. 5,6,7,8-Tetrahydrofolate:NADP+ oxidoreductase, EC 1.5.1.3
   Folate + 2 H+ + 2 NADPH => 2 NADP+ + 5,6,7,8-Tetrahydrofolate  (cytosol)
   Genes: k141_15_432